Nicotinate and nicotinamide metabolism in Lacticaseibacillus rhamnosus
Subsystem of Lactobacillus rhamnosus LMS2-1 (Tjmoutinho/Lactobacillus), a genome-scale metabolic model of Lacticaseibacillus rhamnosus. It holds 10 reactions and 9 genes.
The model file names no subsystems; reactions are grouped by the subsystem or pathway that their identifiers have in BiGG, VMH, KEGG or MetaCyc, so a group may be only a fragment of its pathway.

1. N-Ribosylnicotinamide:orthophosphate ribosyltransferase, EC 2.4.2.1
   Phosphate + N-Ribosylnicotinamide <=> H+ + Nicotinamide + Ribose 1-phosphate  (cytosol)
   Genes: 525361_._3_._peg_._1766

2. Nicotinamide amidohydrolase, EC 3.5.1.19, 3.5.1.4
   H2O + Nicotinamide => NH3 + Niacin  (cytosol)
   Genes: 525361_._3_._peg_._1097

3. Nicotinate D-ribonucleoside:orthophosphate ribosyltransferase, EC 2.4.2.1
   Phosphate + Nicotinate D-ribonucleoside <=> H+ + Niacin + Ribose 1-phosphate  (cytosol)
   Genes: 525361_._3_._peg_._1766

4. Nicotinate D-ribonucleotide:diphosphate phosphoribosyltransferase, EC 2.4.2.11
   PPi + Nicotinate ribonucleotide <=> PRPP + Niacin  (cytosol)
   Genes: 525361_._3_._peg_._1096 or 525361_._3_._peg_._797

5. Nicotinate-nucleotide:pyrophosphate phosphoribosyltransferase (carboxylating), EC 2.4.2.19
   H+ + PRPP + Quinolinate => CO2 + PPi + Nicotinate ribonucleotide  (cytosol)
   Genes: 525361_._3_._peg_._83

6. ATP:nicotinamide-nucleotide adenylyltransferase, EC 2.7.7.1, 2.7.7.18
   ATP + Nicotinate ribonucleotide <=> PPi + Deamido-NAD  (cytosol)
   Genes: 525361_._3_._peg_._682 or 525361_._3_._peg_._682

7. deamido-NAD+:ammonia ligase (AMP-forming), EC 6.3.1.5, 6.3.5.1
   ATP + NH3 + Deamido-NAD => NAD + PPi + AMP + 2 H+  (cytosol)
   Genes: 525361_._3_._peg_._795

8. ATP:N-ribosylnicotinamide 5'-phosphotransferase, EC 2.7.1.22
   ATP + N-Ribosylnicotinamide <=> ADP + H+ + Nicotinamide ribonucleotide  (cytosol)
   Genes: 525361_._3_._peg_._552

9. ATP:nicotinamide-nucleotide adenylyltransferase, EC 2.7.7.1, 2.7.7.18
   ATP + Nicotinamide ribonucleotide <=> NAD + PPi  (cytosol)
   Genes: 525361_._3_._peg_._682

10. ATP:NAD+ 2'-phosphotransferase, EC 2.7.1.23
   ATP + NAD <=> NADP + ADP + H+  (cytosol)
   Genes: 525361_._3_._peg_._827